A KEGG organism pathway
Organism: Aeromonas sp. 1805 (Prokaryotes > Bacteria > other Gammaproteobacteria > Aeromonas)
Genes are placed on KEGG's reference pathway by orthology. The organism may not use every step.

[Reactions]
  3-[(3aS,4S,5R,7aS)-5-Hydroxy-7a-methyl-1-oxooctahydro-1H-inden-4-yl]-3-oxopropanoyl-CoA => Acetyl-CoA + (3aS,4S,5R,7aS)-5-Hydroxy-7a-methyl-1-oxooctahydro-1H-indene-4-carboxyl-CoA. 3-[(3aS,4S,5R,7aS)-5-Hydroxy-7a-methyl-1-oxooctahydro-1H-inden-4-yl]-3-oxopropanoyl-CoA + CoA <=> (3aS,4S,5R,7aS)-5-Hydroxy-7a-methyl-1-oxooctahydro-1H-indene-4-carboxyl-CoA + Acetyl-CoA (R13479, EC 2.3.1.16). Catalysed by acetyl-CoA acyltransferase: fadA (E5E96_07895), fadI (E5E96_19220).
  9-Carboxy-6-methyl-3,7-dioxononanoyl-CoA => Acetyl-CoA + 7-Carboxy-4-methyl-5-oxoheptanoyl-CoA. 9-Carboxy-6-methyl-3,7-dioxononanoyl-CoA + CoA <=> 7-Carboxy-4-methyl-5-oxoheptanoyl-CoA + Acetyl-CoA (R13483, EC 2.3.1.16). Catalysed by acetyl-CoA acyltransferase: fadA, fadI.
  3,24-Dioxocholest-4-en-26-oyl-CoA => Propanoyl-CoA + 3-Oxochol-4-en-24-oyl-CoA. 3,24-Dioxocholest-4-en-26-oyl-CoA + CoA <=> 3-Oxochol-4-en-24-oyl-CoA + Propanoyl-CoA (R13467, EC 2.3.1.16). Catalysed by acetyl-CoA acyltransferase: fadA, fadI.
  3,22-Dioxochol-4-en-24-oyl-CoA => Acetyl-CoA + 3-Oxopregnene-20-carboxyl-CoA. 3,22-Dioxochol-4-en-24-oyl-CoA + CoA <=> 3-Oxopregnene-20-carboxyl-CoA + Acetyl-CoA (R13471, EC 2.3.1.16). Catalysed by acetyl-CoA acyltransferase: fadA, fadI.

The pathway described above: Steroid degradation - Aeromonas sp. 1805
KEGG pathway aerz00984
Class: Metabolism > Xenobiotics biodegradation and metabolism
